# Starch and sucrose metabolism - Sinorhizobium meliloti AK83
KEGG pathway smk00500
Organism: Sinorhizobium meliloti AK83 (Prokaryotes > Bacteria > Alphaproteobacteria > Sinorhizobium)
Derived from the reference map by orthology, which does not show that the pathway is active here.
Class: Metabolism > Carbohydrate metabolism

Trehalose biosynthesis, D-glucose-1P => trehalose (module M00565, complete in this genome)
(1) D-Glucose 1-phosphate => ADP-glucose. ATP + D-Glucose 1-phosphate <=> Diphosphate + ADP-glucose (R00948, EC 2.7.7.27). Catalysed by glucose-1-phosphate adenylyltransferase: Sinme_2899.
(2) ADP-glucose => Amylose. ADP-glucose + Amylose <=> ADP + Amylose (R02421, EC 2.4.1.21). Catalysed by starch synthase: Sinme_2900, Sinme_4325.
(3) Amylose <=> Starch (R02110, EC 2.4.1.18). Catalysed by 1,4-alpha-glucan branching enzyme: Sinme_2898.
(4) Starch => Maltodextrin. Starch + n H2O <=> (n+1) Maltodextrin (R11261, EC 3.2.1.68). Catalysed by isoamylase: Sinme_4457.
(5) Maltodextrin <=> 1-alpha-D-[(1->4)-alpha-D-Glucosyl](n-1)-alpha-D-glucopyranoside (R01824, EC 5.4.99.15). Catalysed by (1->4)-alpha-D-glucan 1-alpha-D-glucosylmutase: Sinme_4256.
(6) 1-alpha-D-[(1->4)-alpha-D-Glucosyl](n-1)-alpha-D-glucopyranoside => alpha,alpha-Trehalose. 1-alpha-D-[(1->4)-alpha-D-Glucosyl](n-1)-alpha-D-glucopyranoside + H2O <=> alpha,alpha-Trehalose + Maltodextrin (R11256, EC 3.2.1.141). Catalysed by maltooligosyltrehalose trehalohydrolase: Sinme_4456.

Glycogen degradation, glycogen => glucose-6P (module M00855, partly present)
(1) Starch => D-Glucose 1-phosphate. Starch + Orthophosphate <=> Amylose + D-Glucose 1-phosphate (R02111, EC 2.4.1.1). Catalysed by glycogen phosphorylase: Sinme_2897; glycogen debranching enzyme: Sinme_2902.
(2) D-Glucose 1-phosphate <=> D-Glucose 6-phosphate (R08639, EC 5.4.2.2). Catalysed by phosphoglucomutase: Sinme_2901.

Further reactions
D-Glucose 1-phosphate => UDP-glucose. UTP + D-Glucose 1-phosphate <=> Diphosphate + UDP-glucose (R00289, EC 2.7.7.9). Catalysed by UTP--glucose-1-phosphate uridylyltransferase: Sinme_2862, Sinme_4630.
D-Glucose 1-phosphate => CDP-glucose. CTP + D-Glucose 1-phosphate <=> Diphosphate + CDP-glucose (R00956, EC 2.7.7.33). Catalysed by glucose-1-phosphate cytidylyltransferase: Sinme_4481.
D-Glucose => D-Glucose 6-phosphate. ATP + D-Glucose <=> ADP + D-Glucose 6-phosphate (R00299, EC 2.7.1.2). Catalysed by glucokinase: Sinme_3489.
D-Glucose 6-phosphate <=> D-Fructose 6-phosphate (R00771, EC 5.3.1.9). Catalysed by glucose-6-phosphate isomerase: Sinme_0121; glucose-6-phosphate isomerase, archaeal: Sinme_2605, Sinme_4567.
UDP-glucose + D-Glucose 6-phosphate => alpha,alpha'-Trehalose 6-phosphate. UDP-glucose + alpha-D-Glucose 6-phosphate <=> UDP + alpha,alpha'-Trehalose 6-phosphate (R02737, EC 2.4.1.15). Catalysed by trehalose 6-phosphate synthase: Sinme_5369.
Cellobiose => D-Glucose. Cellobiose + H2O <=> 2 D-Glucose (R00306, EC 3.2.1.21). Catalysed by beta-glucosidase: Sinme_2945.
Cellodextrin => Cellobiose + D-Glucose. Cellodextrin + (n-2) H2O <=> (n-2) D-Glucose + Cellobiose (R02887, EC 3.2.1.21). Catalysed by beta-glucosidase: Sinme_2945.
Starch <=> Dextrin + Maltose (R02112, EC 3.2.1.1). Catalysed by maltose alpha-D-glucosyltransferase / alpha-amylase: Sinme_4068.
Maltose => D-Glucose. Maltose + H2O <=> 2 D-Glucose (R00028, EC 3.2.1.20). Catalysed by alpha-glucosidase: Sinme_0392, Sinme_2454.
Maltose <=> alpha,alpha-Trehalose (R01557, EC 5.4.99.16). Catalysed by maltose alpha-D-glucosyltransferase / alpha-amylase: Sinme_4068.
Maltodextrin => Maltose. Maltodextrin + H2O <=> Maltose (R11262, EC 3.2.1.1). Catalysed by maltose alpha-D-glucosyltransferase / alpha-amylase: Sinme_4068.
Sucrose => D-Glucose + D-Fructose. Sucrose + H2O <=> D-Fructose + D-Glucose (R00801, EC 3.2.1.20). Catalysed by alpha-glucosidase: Sinme_0392, Sinme_2454.
D-Fructose => D-Fructose 6-phosphate. ATP + D-Fructose <=> ADP + D-Fructose 6-phosphate (R00760, EC 2.7.1.4). Catalysed by fructokinase: Sinme_0120, Sinme_3037.
beta-D-Glucoside => D-Glucose. beta-D-Glucoside + H2O <=> D-Glucose + ROH (R03527, EC 3.2.1.21). Catalysed by beta-glucosidase: Sinme_2945.

Modules complete in this genome
Trehalose biosynthesis, D-glucose-1P => trehalose (M00565)
Glycogen biosynthesis, glucose-1P => glycogen/starch (M00854)
